Cardiolipin Biosynthesis CL(a-13:0/i-24:0/i-18:0/i-21:0)[rac] (SMP0536864)

Organism: Mus musculus
Category: Metabolite Pathway / Metabolic

Description:
Cardiolipin (CL) is an important component of the inner mitochondrial membrane where it constitutes about 20% of the total lipid composition. It is essential for the optimal function of numerous enzymes that are involved in mitochondrial energy metabolism (Wikipedia). Cardiolipin biosynthesis occurs mainly in the mitochondria, but there also exists an alternative synthesis route for CDP-diacylglycerol that takes place in the endoplasmic reticulum. This second route may supplement this pathway. All membrane-localized enzymes are coloured dark green in the image. First, dihydroxyacetone phosphate (or glycerone phosphate) from glycolysis is used by the cytosolic enzyme glycerol-3-phosphate dehydrogenase [NAD(+)] to synthesize sn-glycerol 3-phosphate. Second, the mitochondrial outer membrane enzyme glycerol-3-phosphate acyltransferase esterifies an acyl-group to the sn-1 position of sn-glycerol 3-phosphate to form 1-acyl-sn-glycerol 3-phosphate (lysophosphatidic acid or LPA). Third, the enzyme 1-acyl-sn-glycerol-3-phosphate acyltransferase converts LPA into phosphatidic acid (PA or 1,2-diacyl-sn-glycerol 3-phosphate) by esterifying an acyl-group to the sn-2 position of the glycerol backbone. PA is then transferred to the inner mitochondrial membrane to continue cardiolipin synthesis. Fourth, magnesium-dependent phosphatidate cytidylyltransferase catalyzes the conversion of PA into CDP-diacylglycerol. Fifth, CDP-diacylglycerol--glycerol-3-phosphate 3-phosphatidyltransferase synthesizes phosphatidylglycerophosphate (PGP). Sixth, phosphatidylglycerophosphatase and protein-tyrosine phosphatase dephosphorylates PGP to form phosphatidylglycerol (PG). Last, cardiolipin synthase catalyzes the synthesis of cardiolipin by transferring a phosphatidyl group from a second CDP-diacylglycerol to PG. It requires a divalent metal cation cofactor.

Reactions among these elements:
1. Dihydroxyacetone phosphate + NADH => Glycerol 3-phosphate + NAD; catalyst: Glycerol-3-phosphate dehydrogenase [NAD(+)], cytoplasmic (Gpd1)
2. Anteisotridecanoyl-CoA + Glycerol 3-phosphate => Coenzyme A + LysoPA(a-13:0/0:0); catalyst: Glycerol-3-phosphate acyltransferase
3. LysoPA(a-13:0/0:0) + Isotetracosanoyl-CoA => PA(a-13:0/i-24:0) + Coenzyme A; catalyst: 1-Acyl-sn-glycerol-3-phosphate acyltransferase epsilon
4. Cytidine triphosphate + PA(a-13:0/i-24:0) => Pyrophosphate + CDP-DG(a-13:0/i-24:0); catalyst: Phosphatidate cytidylyltransferase 2
5. CDP-DG(a-13:0/i-24:0) + Glycerol 3-phosphate => PGP(a-13:0/i-24:0) + Cytidine monophosphate; catalyst: CDP-diacylglycerol--glycerol-3-phosphate 3-phosphatidyltransferase, mitochondrial

Proteins:
Glycerol-3-phosphate dehydrogenase [NAD(+)], cytoplasmic (Gpd1, P13707); Glycerol-3-phosphate dehydrogenase [NAD(+)], cytoplasmic (Gpd1, Q5DTS5); 1-Acyl-sn-glycerol-3-phosphate acyltransferase epsilon (Agpat5, Q9D1E8); 1-acyl-sn-glycerol-3-phosphate acyltransferase epsilon (Agpat5, Q8CGN6); Phosphatidate cytidylyltransferase 2 (Cds2, Q99L43); Phosphatidate cytidylyltransferase 2 (Cds2, Q6NSU1); CDP-diacylglycerol--glycerol-3-phosphate 3-phosphatidyltransferase, mitochondrial (Pgs1, Q8BHF7); CDP-diacylglycerol--glycerol-3-phosphate 3-phosphatidyltransferase, mitochondrial (Pgs1, Q8R4R7); Phosphatidylglycerophosphatase and protein-tyrosine phosphatase 1 (Ptpmt1, Q66GT5); Phosphatidylglycerophosphatase and protein-tyrosine phosphatase 1 (Ptpmt1, Q9D622); Glycerol-3-phosphate acyltransferase; Cardiolipin synthase

Genes in the diagram:
Gpam, Crls1

Metabolites:
Anteisotridecanoyl-CoA; CDP-DG(a-13:0/i-24:0); CDP-DG(i-18:0/i-21:0); Coenzyme A; Cytidine monophosphate; Cytidine triphosphate; Dihydroxyacetone phosphate; Glycerol 3-phosphate; Hydrogen Ion; Isotetracosanoyl-CoA; LysoPA(a-13:0/0:0); NAD; NADH; PA(a-13:0/i-24:0); PG(16:0/16:0); PGP(a-13:0/i-24:0); Phosphate; Pyrophosphate; Water

References:
PMID 3027100, PMID 3755721, PMID 3015943, PMID 1721057, PMID 16682971, PMID 16141072